One subsystem of bin8.mdl (vicru93/Community-scale-metabolic-modelling-in-AD), a genome-scale metabolic model of an organism or community that the file does not name: 12 reactions and 17 genes.
The model file names no subsystems; reactions are grouped by the subsystem or pathway that their identifiers have in BiGG, VMH, KEGG or MetaCyc, so a group may be only a fragment of its pathway.

1. Nicotinamide ribonucleotide phosphohydrolase, EC 3.1.3.5
   H2O + Nicotinamide ribonucleotide => Phosphate + N-Ribosylnicotinamide  (cytosol)
   Genes: bin8_IDBA_re-assembly_contigs.fa_assembly.RAST.CDS.1598 and bin8_IDBA_re-assembly_contigs.fa_assembly.RAST.CDS.1598_mRNA

2. N-Ribosylnicotinamide:orthophosphate ribosyltransferase, EC 2.4.2.1
   Phosphate + N-Ribosylnicotinamide <=> H+ + Nicotinamide + Ribose 1-phosphate  (cytosol)
   Genes: bin8_IDBA_re-assembly_contigs.fa_assembly.RAST.CDS.2160_mRNA and bin8_IDBA_re-assembly_contigs.fa_assembly.RAST.CDS.2160

3. Nicotinamide-D-ribonucleotide amidohydrolase, EC 3.5.1.42
   H2O + Nicotinamide ribonucleotide <=> NH3 + Nicotinate ribonucleotide  (cytosol)
   Genes: bin8_IDBA_re-assembly_contigs.fa_assembly.RAST.CDS.1680

4. Nicotinate D-ribonucleotide phosphohydrolase, EC 3.1.3.5
   H2O + Nicotinate ribonucleotide => Phosphate + Nicotinate D-ribonucleoside  (cytosol)
   Genes: (bin8_IDBA_re-assembly_contigs.fa_assembly.RAST.CDS.1598 and bin8_IDBA_re-assembly_contigs.fa_assembly.RAST.CDS.1598_mRNA) or (bin8_IDBA_re-assembly_contigs.fa_assembly.RAST.CDS.911 and bin8_IDBA_re-assembly_contigs.fa_assembly.RAST.CDS.911_mRNA)

5. ATP:nicotinamide-nucleotide adenylyltransferase, EC 2.7.7.1, 2.7.7.18
   ATP + Nicotinate ribonucleotide <=> PPi + Deamido-NAD  (cytosol)
   Genes: bin8_IDBA_re-assembly_contigs.fa_assembly.RAST.CDS.1481_mRNA and bin8_IDBA_re-assembly_contigs.fa_assembly.RAST.CDS.1481

6. Deamido-NAD+:L-glutamine amido-ligase (AMP-forming), EC 6.3.5.1
   H2O + ATP + L-Glutamine + Deamido-NAD => NAD + PPi + AMP + L-Glutamate + 2 H+  (cytosol)
   Genes: bin8_IDBA_re-assembly_contigs.fa_assembly.RAST.CDS.2100 and bin8_IDBA_re-assembly_contigs.fa_assembly.RAST.CDS.1896

7. deamido-NAD+:ammonia ligase (AMP-forming), EC 6.3.1.5, 6.3.5.1
   ATP + NH3 + Deamido-NAD => NAD + PPi + AMP + 2 H+  (cytosol)
   Genes: bin8_IDBA_re-assembly_contigs.fa_assembly.RAST.CDS.2100 and bin8_IDBA_re-assembly_contigs.fa_assembly.RAST.CDS.1896

8. Nicotinate-nucleotide:pyrophosphate phosphoribosyltransferase (carboxylating), EC 2.4.2.19
   H+ + PRPP + Quinolinate => CO2 + PPi + Nicotinate ribonucleotide  (cytosol)
   Genes: bin8_IDBA_re-assembly_contigs.fa_assembly.RAST.CDS.1236_mRNA and bin8_IDBA_re-assembly_contigs.fa_assembly.RAST.CDS.1236

9. ATP:nicotinamide-nucleotide adenylyltransferase, EC 2.7.7.1, 2.7.7.18
   ATP + Nicotinamide ribonucleotide => NAD + PPi  (cytosol)
   Genes: bin8_IDBA_re-assembly_contigs.fa_assembly.RAST.CDS.1481_mRNA and bin8_IDBA_re-assembly_contigs.fa_assembly.RAST.CDS.1481

10. ATP:NAD+ 2'-phosphotransferase, EC 2.7.1.23
   ATP + NAD <=> NADP + ADP + H+  (cytosol)
   Genes: bin8_IDBA_re-assembly_contigs.fa_assembly.RAST.CDS.938 and bin8_IDBA_re-assembly_contigs.fa_assembly.RAST.CDS.938_mRNA

11. L-aspartate:oxygen oxidoreductase, EC 1.4.3.16
   O2 + L-Aspartate => H2O2 + H+ + Iminoaspartate  (cytosol)
   Genes: bin8_IDBA_re-assembly_contigs.fa_assembly.RAST.CDS.1237_mRNA and bin8_IDBA_re-assembly_contigs.fa_assembly.RAST.CDS.1237

12. Nicotinate D-ribonucleotide:diphosphate phosphoribosyltransferase, EC 2.4.2.11
   PRPP + Niacin => PPi + Nicotinate ribonucleotide  (cytosol)

Genes: bin8_IDBA_re-assembly_contigs.fa_assembly.RAST.CDS.1598, bin8_IDBA_re-assembly_contigs.fa_assembly.RAST.CDS.1598_mRNA, bin8_IDBA_re-assembly_contigs.fa_assembly.RAST.CDS.911, bin8_IDBA_re-assembly_contigs.fa_assembly.RAST.CDS.911_mRNA, bin8_IDBA_re-assembly_contigs.fa_assembly.RAST.CDS.2100, bin8_IDBA_re-assembly_contigs.fa_assembly.RAST.CDS.1896, bin8_IDBA_re-assembly_contigs.fa_assembly.RAST.CDS.1680, bin8_IDBA_re-assembly_contigs.fa_assembly.RAST.CDS.1236_mRNA, bin8_IDBA_re-assembly_contigs.fa_assembly.RAST.CDS.1236, bin8_IDBA_re-assembly_contigs.fa_assembly.RAST.CDS.1481_mRNA, bin8_IDBA_re-assembly_contigs.fa_assembly.RAST.CDS.1481, bin8_IDBA_re-assembly_contigs.fa_assembly.RAST.CDS.2160_mRNA, bin8_IDBA_re-assembly_contigs.fa_assembly.RAST.CDS.2160, bin8_IDBA_re-assembly_contigs.fa_assembly.RAST.CDS.938, bin8_IDBA_re-assembly_contigs.fa_assembly.RAST.CDS.938_mRNA, bin8_IDBA_re-assembly_contigs.fa_assembly.RAST.CDS.1237_mRNA, bin8_IDBA_re-assembly_contigs.fa_assembly.RAST.CDS.1237

Subsystem: Nicotinate and nicotinamide metabolism